Membrane Lipid Metabolism in Escherichia coli str. K-12 substr. MG1655
Subsystem of ecoli1 (iGEM-IISERP/Dry-Lab-2021), a genome-scale metabolic model of Escherichia coli str. K-12 substr. MG1655. It holds 43 reactions and 17 genes.

reaction | equation | compartment | EC | gene rule | PMID
Acyl-CoA dehydrogenase (octadecanoyl-CoA) | Stearoyl-CoA (n-C18:0CoA) + FAD ⇌ FADH2 + Trans-Octadec-2-enoyl-CoA | cytosol | - | fadE [b0221] | -
3-hydroxyacyl-CoA dehydratase (3-hydroxyoctadecanoyl-CoA) | (S)-3-Hydroxyoctadecanoyl-CoA ⇌ Trans-Octadec-2-enoyl-CoA + H2O | cytosol | 4.2.1.134, 4.2.1.17 | fadJ [b2341] or fadB [b3846] | -
3-cis-2-trans-enoyl-CoA isomerase | Octadecenoyl-CoA (n-C18:1CoA) ⇌ Trans-Octadec-2-enoyl-CoA | cytosol | 5.3.3.8 | fadB [b3846] | -
Acyl-CoA dehydrogenase (dodecanoyl-CoA) | Dodecanoyl-CoA (n-C12:0CoA) + FAD ⇌ FADH2 + Trans-Dodec-2-enoyl-CoA | cytosol | 1.3.3.6, 1.3.8.7, 1.3.8.8 | fadE [b0221] | -
3-hydroxyacyl-CoA dehydratase (3-hydroxydodecanoyl-CoA) | (S)-3-Hydroxydodecanoyl-CoA ⇌ H2O + Trans-Dodec-2-enoyl-CoA | cytosol | 4.2.1.17, 4.2.1.74 | fadJ [b2341] or fadB [b3846] | -
Acyl-CoA dehydrogenase (octanoyl-CoA) | Octanoyl-CoA (n-C8:0CoA) + FAD ⇌ FADH2 + Trans-Oct-2-enoyl-CoA | cytosol | 1.3.3.6, 1.3.8.7, 1.3.8.8 | fadE [b0221] | -
3-hydroxyacyl-CoA dehydratase (3-hydroxyoctanoyl-CoA) | (S)-3-Hydroxyoctanoyl-CoA ⇌ H2O + Trans-Oct-2-enoyl-CoA | cytosol | 4.2.1.17, 4.2.1.74 | fadJ [b2341] or fadB [b3846] | -
Acyl-CoA dehydrogenase (hexanoyl-CoA) | Hexanoyl-CoA (n-C6:0CoA) + FAD ⇌ FADH2 + Trans-Hex-2-enoyl-CoA | cytosol | 1.3.99.3 | fadE [b0221] | -
3-hydroxyacyl-CoA dehydratase (3-hydroxyhexanoyl-CoA) | (S)-3-Hydroxyhexanoyl-CoA ⇌ Trans-Hex-2-enoyl-CoA + H2O | cytosol | 4.2.1.17, 4.2.1.74 | fadJ [b2341] or fadB [b3846] | -
Acyl-CoA dehydrogenase (decanoyl-CoA) | Decanoyl-CoA (n-C10:0CoA) + FAD ⇌ FADH2 + Trans-Dec-2-enoyl-CoA | cytosol | 1.3.99.3 | fadE [b0221] | -
3-hydroxyacyl-CoA dehydratase (3-hydroxydecanoyl-CoA) | (S)-3-Hydroxydecanoyl-CoA ⇌ Trans-Dec-2-enoyl-CoA + H2O | cytosol | 4.2.1.17, 4.2.1.74 | fadJ [b2341] or fadB [b3846] | -
Acyl-CoA dehydrogenase (tetradecanoyl-CoA) | Tetradecanoyl-CoA (n-C14:0CoA) + FAD ⇌ FADH2 + Trans-Tetradec-2-enoyl-CoA | cytosol | 1.3.3.6, 1.3.8.7, 1.3.8.8 | fadE [b0221] | -
3-hydroxyacyl-CoA dehydratase (3-hydroxytetradecanoyl-CoA) | (S)-3-Hydroxytetradecanoyl-CoA ⇌ H2O + Trans-Tetradec-2-enoyl-CoA | cytosol | 4.2.1.17, 4.2.1.74 | fadJ [b2341] or fadB [b3846] | -
3-cis-2-trans-enoyl-CoA isomerase | Tetradecenoyl-CoA (n-C14:1CoA) ⇌ Trans-Tetradec-2-enoyl-CoA | cytosol | 5.3.3.8 | fadB [b3846] | -
3-hydroxyacyl-CoA dehydrogenase (3-oxooctadecanoyl-CoA), peroxisomal | H+ + 3-Oxooctadecanoyl-CoA + NADH ⇌ (S)-3-Hydroxyoctadecanoyl-CoA + NAD+ | cytosol | 1.1.1.35 | fadB [b3846] or fadJ [b2341] | -
Acetyl-CoA acyltransferase (hexadecanoyl-CoA), (r) | 3-Oxooctadecanoyl-CoA + CoA ⇌ Acetyl-CoA + Palmitoyl-CoA (n-C16:0CoA) | cytosol | - | fadI [b2342] or fadA [b3845] | -
Acetyl-CoA carboxylase | Acetyl-CoA + ATP + Bicarbonate → H+ + ADP + Phosphate + Malonyl CoA | cytosol | 6.4.1.2 | accD [b2316] and accB [b3255] and accC [b3256] and accA [b0185] | -
Malonyl-CoA-ACP transacylase | Malonyl CoA + Acyl carrier protein ⇌ Malonyl-[acyl-carrier protein] + CoA | cytosol | 2.3.1.-, 2.3.1.0, 2.3.1.39 | acpP [b1094] and fabD [b1092] | -
Beta-ketoacyl-ACP synthase | H+ + Acetyl-ACP + Malonyl-[acyl-carrier protein] → Acetoacetyl-ACP + CO2 + Acyl carrier protein | cytosol | 2.3.1.-, 2.3.1.179, 2.3.1.180 | fabB [b2323] or fabF [b1095] | -
Acetyl-CoA ACP transacylase | Acetyl-CoA + Acyl carrier protein ⇌ Acetyl-ACP + CoA | cytosol | 2.3.1.-, 2.3.1.179, 2.3.1.180 | acpP [b1094] and fabH [b1091] | -
Malonyl-ACP decarboxylase | H+ + Malonyl-[acyl-carrier protein] → Acetyl-ACP + CO2 | cytosol | 2.3.1, 4.1.1.87 | fabB [b2323] | -
Beta-ketoacyl-ACP synthase (2) | H+ + Acetyl-CoA + Malonyl-[acyl-carrier protein] → Acetoacetyl-ACP + CoA + CO2 | cytosol | 2.3.1.180 | fabH [b1091] | -
Acetyl-CoA C-acyltransferase (tetradecanoyl-CoA) (r) | Acetyl-CoA + Tetradecanoyl-CoA (n-C14:0CoA) ⇌ 3-Oxohexadecanoyl-CoA + CoA | cytosol | 2.3.1.155, 2.3.1.16, 2.3.1.9 | fadI [b2342] or fadA [b3845] | -
3-hydroxyacyl-CoA dehydrogenase (3-oxohexadecanoyl-CoA) | 3-Oxohexadecanoyl-CoA + H+ + NADH ⇌ NAD+ + (S)-3-Hydroxyhexadecanoyl-CoA | cytosol | 1.1.1.211, 1.1.1.35 | fadJ [b2341] or fadB [b3846] | -
3-hydroxyacyl-CoA dehydratase (3-hydroxyhexadecanoyl-CoA) | (S)-3-Hydroxyhexadecanoyl-CoA ⇌ H2O + Trans-Hexadec-2-enoyl-CoA | cytosol | 4.2.1.17, 4.2.1.74 | fadJ [b2341] or fadB [b3846] | -
Acyl-CoA dehydrogenase (hexadecanoyl-CoA) | Palmitoyl-CoA (n-C16:0CoA) + FAD ⇌ FADH2 + Trans-Hexadec-2-enoyl-CoA | cytosol | 1.3.3.6, 1.3.8.7, 1.3.8.8 | fadE [b0221] | -
3-cis-2-trans-enoyl-CoA isomerase | Hexadecenoyl-CoA (n-C16:1CoA) ⇌ Trans-Hexadec-2-enoyl-CoA | cytosol | 5.3.3.8 | fadB [b3846] | -
Acetyl-CoA C-acyltransferase (butanoyl-CoA) (r) | Acetyl-CoA + Butanoyl-CoA ⇌ 3-Oxohexanoyl-CoA + CoA | cytosol | 2.3.1.16, 2.3.1.9 | fadI [b2342] or fadA [b3845] | -
3-hydroxyacyl-CoA dehydrogenase (3-oxohexanoyl-CoA) | H+ + 3-Oxohexanoyl-CoA + NADH ⇌ NAD+ + (S)-3-Hydroxyhexanoyl-CoA | cytosol | 1.1.1.211, 1.1.1.35 | fadB [b3846] or fadJ [b2341] | -
Acetyl-CoA C-acyltransferase (hexanoyl-CoA) (r) | Acetyl-CoA + Hexanoyl-CoA (n-C6:0CoA) ⇌ 3-Oxooctanoyl-CoA + CoA | cytosol | 2.3.1.9 | fadI [b2342] or fadA [b3845] | -
3-hydroxyacyl-CoA dehydrogenase (3-oxooctanoyl-CoA) | H+ + 3-Oxooctanoyl-CoA + NADH ⇌ NAD+ + (S)-3-Hydroxyoctanoyl-CoA | cytosol | 1.1.1.211, 1.1.1.35 | fadB [b3846] or fadJ [b2341] | -
Acetyl-CoA C-acyltransferase (octanoyl-CoA) (r) | Acetyl-CoA + Octanoyl-CoA (n-C8:0CoA) ⇌ 3-Oxodecanoyl-CoA + CoA | cytosol | 2.3.1.16, 2.3.1.9 | fadI [b2342] or fadA [b3845] | -
3-hydroxyacyl-CoA dehydrogenase (3-oxodecanoyl-CoA) | H+ + 3-Oxodecanoyl-CoA + NADH ⇌ NAD+ + (S)-3-Hydroxydecanoyl-CoA | cytosol | 1.1.1.211, 1.1.1.35 | fadB [b3846] or fadJ [b2341] | -
Acetyl-CoA C-acyltransferase (decanoyl-CoA) (r) | Acetyl-CoA + Decanoyl-CoA (n-C10:0CoA) ⇌ 3-Oxododecanoyl-CoA + CoA | cytosol | 2.3.1.9 | fadA [b3845] or fadI [b2342] | -
3-hydroxyacyl-CoA dehydrogenase (3-oxododecanoyl-CoA) | H+ + 3-Oxododecanoyl-CoA + NADH ⇌ NAD+ + (S)-3-Hydroxydodecanoyl-CoA | cytosol | 1.1.1.211, 1.1.1.35 | fadB [b3846] or fadJ [b2341] | -
Acetyl-CoA C-acyltransferase (dodecanoyl-CoA) (r) | Acetyl-CoA + Dodecanoyl-CoA (n-C12:0CoA) ⇌ 3-Oxotetradecanoyl-CoA + CoA | cytosol | 2.3.1.16, 2.3.1.9 | fadI [b2342] or fadA [b3845] | -
3-hydroxyacyl-CoA dehydrogenase (3-oxotetradecanoyl-CoA) | H+ + 3-Oxotetradecanoyl-CoA + NADH ⇌ NAD+ + (S)-3-Hydroxytetradecanoyl-CoA | cytosol | 1.1.1.211, 1.1.1.35 | fadB [b3846] or fadJ [b2341] | -
Acetyl-CoA C-acetyltransferase | 2 Acetyl-CoA ⇌ Acetoacetyl-CoA + CoA | cytosol | 2.3.1.9 | atoB [b2224] or fadI [b2342] or fadA [b3845] | -
3-hydroxyacyl-CoA dehydrogenase (acetoacetyl-CoA) | H+ + Acetoacetyl-CoA + NADH ⇌ (S)-3-Hydroxybutanoyl-CoA + NAD+ | cytosol | 1.1.1.35 | fadB [b3846] or fadJ [b2341] | -
3-hydroxyacyl-CoA dehydratase (3-hydroxybutanoyl-CoA) | (S)-3-Hydroxybutanoyl-CoA ⇌ H2O + Crotonoyl-CoA | cytosol | 4.2.1.150, 4.2.1.17, 4.2.1.55 | fadJ [b2341] or fadB [b3846] | -
Acyl-CoA dehydrogenase (butanoyl-CoA) | FADH2 + Crotonoyl-CoA → Butanoyl-CoA + FAD | cytosol | - | ydiO [b1695] | -
Acyl-CoA dehydrogenase (butanoyl-CoA) | Butanoyl-CoA + FAD → FADH2 + Crotonoyl-CoA | cytosol | 1.3.3.6, 1.3.8.1, 1.3.8.7 | fadE [b0221] | -
Acetyl-CoA:oxalate CoA-transferase | Acetyl-CoA + Oxalate ⇌ Acetate + Oxalyl-CoA | cytosol | - | yfdE [b2371] | -

Genes: fadJ, fadB, accD, accB, accC, accA, fabB, fabF, acpP, fabD, fabH, fadI, fadA, atoB, fadE, ydiO, yfdE